Pentose phosphate pathway in an organism or community that the file does not name
Subsystem of CP043320 (sDiegoMart/coralme), a genome-scale metabolic model of an organism or community that the file does not name. It holds 9 reactions and 8 genes.
The model file names no subsystems; reactions are grouped by the subsystem or pathway that their identifiers have in BiGG, VMH, KEGG or MetaCyc, so a group may be only a fragment of its pathway.

- 6-Phospho-D-gluconate → H2O + 2-Dehydro-3-deoxy-D-gluconate 6-phosphate in the cytosol. 6-phosphogluconate dehydratase (EC 4.2.1.12), encoded by G_PA14_22910 [PA14_22910]. Rhea 17277, 17278; KEGG R02036; MetaNetX MNXR97898.
- 2-Dehydro-3-deoxy-D-gluconate 6-phosphate → Pyruvate + Glyceraldehyde 3-phosphate in the cytosol. 2-dehydro-3-deoxy-phosphogluconate aldolase (EC 4.1.2.14, 4.1.2.55, 4.1.3.42), encoded by G_PA14_23620 [FXF61_06585]. Rhea 17089, 17090; KEGG R05605; MetaNetX MNXR97897.
- Glyceraldehyde 3-phosphate + Sedoheptulose 7-phosphate ⇌ D-Fructose 6-phosphate + D-Erythrose 4-phosphate in the cytosol. Transaldolase (EC 2.2.1.2), encoded by G_PA14_27960 [FXF61_06110]. Rhea 17053, 17054; KEGG R01827; MetaNetX MNXR104715.
- D-Erythrose 4-phosphate + D-Xylulose 5-phosphate ⇌ D-Fructose 6-phosphate + Glyceraldehyde 3-phosphate in the cytosol. Transketolase (EC 2.2.1.1), encoded by G_PA14_07130 [FXF61_14380]. Rhea 27626, 27627; KEGG R01830; MetaNetX MNXR104869.
- Alpha-D-Ribose 5-phosphate + D-Xylulose 5-phosphate ⇌ Glyceraldehyde 3-phosphate + Sedoheptulose 7-phosphate in the cytosol. Transketolase (EC 2.2.1.1), encoded by G_PA14_07130 [FXF61_14380]. MetaNetX MNXR104868.
- D-Glucose 6-phosphate ⇌ Beta D glucose 6 phosphate in the cytosol. Glucose 6 phosphate isomerase (EC 5.1.3.15, 5.3.1.9), encoded by G_PA14_62620 [FXF61_09435]. MetaNetX MNXR99909.
- NADP+ + Beta D glucose 6 phosphate → H+ + NADPH + 6-phospho-D-glucono-1,5-lactone in the cytosol. Beta-D-Glucose-6-phosphate NADP+ 1-oxoreductase (EC 1.1.1.363, 1.1.1.49), encoded by G_PA14_71800 [FXF61_00320]. KEGG R02736; MetaNetX MNXR99903.
- Alpha-D-Ribose 5-phosphate ⇌ D-Ribulose 5-phosphate in the cytosol. Ribose-5-phosphate isomerase (EC 5.3.1.6), encoded by G_PA14_04310 [FXF61_00160]. MetaNetX MNXR104084.
- D-Ribulose 5-phosphate ⇌ D-Xylulose 5-phosphate in the cytosol. Ribulose 5-phosphate 3-epimerase (EC 5.1.3.1), encoded by G_PA14_07910 [FXF61_01000]. Rhea 13677, 13678; KEGG R01529; MetaNetX MNXR104083.